EMBL GEMs Marinospirillum alkaliphilum DSM 21637: Tyrosine, Tryptophan, and Phenylalanine Metabolism
Organism: Marinospirillum alkaliphilum DSM 21637
20 reactions and 22 genes.
The model file names no subsystems; reactions are grouped by the subsystem or pathway that their identifiers have in BiGG, VMH, KEGG or MetaCyc, so a group may be only a fragment of its pathway.

- D-Erythrose 4-phosphate + H2O + Phosphoenolpyruvate -> 2-Dehydro-3-deoxy-D-arabino-heptonate 7-phosphate + Phosphate in the cytosol. 3-deoxy-D-arabino-heptulosonate 7-phosphate synthetase (EC 2.5.1.54), encoded by WP_072324553.1 or WP_084661972.1.
- 2-Dehydro-3-deoxy-D-arabino-heptonate 7-phosphate -> 3-Dehydroquinate + Phosphate in the cytosol. 3-dehydroquinate synthase (EC 4.2.3.4), encoded by WP_072325514.1.
- 3-Dehydroquinate -> 3-Dehydroshikimate + H2O in the cytosol. 3-dehydroquinate dehydratase, irreversible (EC 4.2.1.10), encoded by WP_072326789.1.
- 3-Dehydroshikimate + H+ + NADPH <-> NADP+ + Shikimate in the cytosol. Shikimate dehydrogenase (EC 1.1.1.282), encoded by WP_072327209.1.
- ATP + Shikimate -> ADP + H+ + Shikimate 5-phosphate in the cytosol. Shikimate kinase (EC 2.7.1.71), encoded by WP_072325515.1.
- Phosphoenolpyruvate + Shikimate 5-phosphate <-> 5-O-(1-Carboxyvinyl)-3-phosphoshikimate + Phosphate in the cytosol. 3-phosphoshikimate 1-carboxyvinyltransferase (EC 2.5.1.19), encoded by WP_072324857.1.
- 5-O-(1-Carboxyvinyl)-3-phosphoshikimate -> Chorismate + Phosphate in the cytosol. Chorismate synthase (EC 4.2.3.5), encoded by WP_072325996.1.
- Chorismate + L-Glutamine -> Anthranilate + L-Glutamate + H+ + Pyruvate in the cytosol. Anthranilate synthase (EC 4.1.3.27), encoded by WP_072325199.1 and WP_072326953.1.
- Anthranilate + 5-Phospho-alpha-D-ribose 1-diphosphate -> Diphosphate + N-(5-Phospho-D-ribosyl)anthranilate in the cytosol. Anthranilate phosphoribosyltransferase (EC 2.4.2.18), encoded by WP_072326954.1.
- N-(5-Phospho-D-ribosyl)anthranilate -> 1-(2-Carboxyphenylamino)-1-deoxy-D-ribulose 5-phosphate in the cytosol. Phosphoribosylanthranilate isomerase (irreversible) (EC 5.3.1.24), encoded by WP_072325928.1.
- 1-(2-Carboxyphenylamino)-1-deoxy-D-ribulose 5-phosphate + H+ -> C'-(3-Indolyl)-glycerol 3-phosphate + CO2 + H2O in the cytosol. Indole-3-glycerol-phosphate synthase (EC 4.1.1.48), encoded by WP_072327030.1.
- C'-(3-Indolyl)-glycerol 3-phosphate + L-Serine -> Glyceraldehyde 3-phosphate + H2O + L-Tryptophan in the cytosol. Tryptophan synthase (indoleglycerol phosphate) (EC 4.2.1.20), encoded by WP_072325926.1 and WP_072325927.1.
- C'-(3-Indolyl)-glycerol 3-phosphate -> Glyceraldehyde 3-phosphate + Indole in the cytosol. Tryptophan synthase (indoleglycerol phosphate) (EC 4.2.1.20), encoded by WP_072325926.1.
- Indole + L-Serine -> H2O + L-Tryptophan in the cytosol. Tryptophan synthase (indole) (EC 4.2.1.20), encoded by WP_072325927.1 or WP_072327013.1.
- 2-Oxoglutarate + L-Phenylalanine <-> L-Glutamate + Phenylpyruvate in the cytosol. Phenylalanine transaminase (EC 2.6.1.9), encoded by WP_072324472.1 or WP_072324665.1 or WP_072324991.1 or WP_072324996.1 or WP_084661801.1.
- 2-Oxoglutarate + L-Tyrosine <-> 3-(4-Hydroxyphenyl)pyruvate + L-Glutamate in the cytosol. Tyrosine transaminase (EC 2.6.1.1, 2.6.1.5, 2.6.1.57), encoded by WP_072324472.1 or WP_072324665.1 or WP_072324991.1 or WP_072324996.1.
- Chorismate -> Prephenate in the cytosol. Chorismate mutase (EC 5.4.99.5), encoded by WP_072324471.1.
- NAD+ + Prephenate -> 3-(4-Hydroxyphenyl)pyruvate + CO2 + NADH in the cytosol. Prephenate dehydrogenase (EC 1.3.1.12), encoded by WP_072324857.1.
- H+ + Prephenate -> CO2 + H2O + Phenylpyruvate in the cytosol. Prephenate dehydratase (EC 4.2.1.91), encoded by WP_072324471.1.
- H+ + Indolepyruvate <-> CO2 + Indole 3 acetaldehyde in the cytosol. Indole 3 pyruvate decarboxylase (EC 4.1.1.74), no gene assigned.